# Mannose type O-glycan biosynthesis - Corynebacterium diphtheriae NCTC 13129
KEGG pathway cdi00515
Organism: Corynebacterium diphtheriae NCTC 13129 (Prokaryotes > Bacteria > Actinomycetota > Corynebacterium)
The steps and any description are KEGG's general ones. This genome's genes are matched to them by orthology.
Class: Metabolism > Glycan biosynthesis and metabolism

[Reactions]
* Dolichyl phosphate D-mannose + [Protein]-L-serine => (Man)1 (Ser/Thr)1. Dolichyl phosphate D-mannose + [Protein]-L-serine <=> Dolichyl phosphate + G13027 (R07620, EC 2.4.1.109). Catalysed by dolichyl-phosphate-mannose-protein mannosyltransferase: DIP0868.
